L-tyrosine biosynthesis I in an organism or community that the file does not name
Subsystem of MGYG000318321.gff (ParkinsonLab/ChickenGIT_modeling), a genome-scale metabolic model of an organism or community that the file does not name. It holds 3 reactions and 2 genes.

1. L-Tryptophan:2-oxoglutarate aminotransferase (rxn00483_c0), EC 2.6.1.1, 2.6.1.57, 2.6.1.27
   2-Oxoglutarate + L-Tryptophan <=> L-Glutamate + Indolepyruvate  (cytosol)
   Genes: MGYG000318321_2_118585_119739

2. 5-Hydroxy-L-tryptophan:2-oxoglutarate aminotransferase (rxn01947_c0), EC 2.6.1.1, 2.6.1.57, 2.6.1.27
   2-Oxoglutarate + 5-Hydroxy-L-tryptophan <=> L-Glutamate + 5-Hydroxyindolepyruvate  (cytosol)
   Genes: MGYG000318321_2_118585_119739

3. Chorismate pyruvatemutase (rxn01256_c0), EC 5.4.99.5
   Chorismate => Prephenate  (cytosol)
   Genes: MGYG000318321_8_56547_57344

Genes: MGYG000318321_2_118585_119739, MGYG000318321_8_56547_57344